matlab (sysbiolux/ISB705MetabolicNetworkModeling): D-alanine metabolism
Organism: Homo sapiens
3 reactions and 3 genes.

reaction | equation | compartment | EC | gene rule | PMID
D-Alanine Transport to Perixosome | D-Alanine [cytosol] -> D-Alanine [peroxisome] | several | - | - | -
"D-Alanine Oxidase, Peroxisomal" | Oxygen + Water + D-Alanine -> Hydrogen peroxide + Pyruvic acid + Ammonia | peroxisome | 1.4.3.19, 1.4.3.3 | DAO | -
Pyruvate Peroxisomal Transport via Proton Symport | Hydrogen Ion [cytosol] + Pyruvic acid [cytosol] <-> Pyruvic acid [peroxisome] + Hydrogen Ion [peroxisome] | several | - | SLC16A1 or SLC16A7 | -

Genes: DAO, SLC16A1, SLC16A7